One subsystem of AspWSBS2006 (maureencarey/paradigm), a genome-scale metabolic model of an organism or community that the file does not name: 22 reactions and 14 genes.
The model file names no subsystems; reactions are grouped by the subsystem or pathway that their identifiers have in BiGG, VMH, KEGG or MetaCyc, so a group may be only a fragment of its pathway.

1. Erythrose 4-phosphate dehydrogenase, EC 1.2.1.72
   D-Erythrose 4-phosphate + H2O + NAD+ → 4-Phospho-D-erythronate + 2 H+ + NADH  (cytosol)
   Genes: A8A55_1493-t41_1-p1
   Rhea 12058, 12059; KEGG R01825; MetaNetX MNXR97842

2. Glutamyl-tRNA synthetase, EC 6.1.1.24, 6.1.1.17
   ATP + L-Glutamate + TRNA (Glu) → AMP + L-Glutamyl-tRNA(Glu) + Diphosphate  (cytosol)
   Genes: A8A55_0919-t41_1-p1
   KEGG R05578; MetaNetX MNXR100295

3. Molybdopterin synthase sulfurylase
   ATP + H+ + MoaD Protein with carboxylate → MoaD Protein with bound AMP + Diphosphate  (cytosol)
   Genes: A8A55_0361-t41_1-p1
   MetaNetX MNXR101736

4. MoaD sulfuration (nadh, assumed)
   IscS with bound sulfur + MoaD Protein with bound AMP + NADH → AMP + IscS sulfur acceptor protein + MoaD Protein with thiocarboxylate + NAD+  (cytosol)
   Genes: A8A55_2569-t41_1-p1
   MetaNetX MNXR101682

5. ISC Cysteine desulfuration
   L-Cysteine + IscS sulfur acceptor protein → L-Alanine + IscS with bound sulfur  (cytosol)
   Genes: A8A55_2569-t41_1-p1
   MetaNetX MNXR100790

6. Alanine transaminase
   L-Alanine + Pyridoxal 5'-phosphate → Pyridoxamine 5'-phosphate + Pyruvate  (cytosol)
   Genes: A8A55_0868-t41_1-p1
   Rhea 30025, 30026; MetaNetX MNXR95699

7. ISC [2Fe-2S] Synthesis
   FADH2 + 2 Fe2+ + 2 IscS with bound sulfur + IscU scaffold protein → FAD + 6 H+ + 2 IscS sulfur acceptor protein + IscU with bound [2Fe-2S] cluster  (cytosol)
   Genes: (A8A55_0225-t41_1-p1 and A8A55_2569-t41_1-p1) or A8A55_0225-t41_1-p1 or A8A55_2569-t41_1-p1
   MetaNetX MNXR100767

8. ISC [2Fe-2S] Synthesis II
   FADH2 + 2 Fe2+ + 2 IscS with bound sulfur + IscU with bound [2Fe-2S] cluster → FAD + 6 H+ + 2 IscS sulfur acceptor protein + IscU with two bound [2Fe-2S] clusters  (cytosol)
   Genes: (A8A55_0225-t41_1-p1 and A8A55_2569-t41_1-p1) or A8A55_0225-t41_1-p1 or A8A55_2569-t41_1-p1
   MetaNetX MNXR100768

9. ISC [4Fe-4S] Reduction
   FADH2 + 2 H+ + IscU with two bound [2Fe-2S] clusters → FAD + IscU with bound [4Fe-4S] cluster  (cytosol)
   Genes: A8A55_0225-t41_1-p1
   MetaNetX MNXR100770

10. ISC [4Fe-4S] Transfer
   4 H+ + IscU with bound [4Fe-4S] cluster → [4Fe-4S] iron-sulfur cluster + IscU scaffold protein  (cytosol)
   Genes: A8A55_0225-t41_1-p1
   MetaNetX MNXR100771

11. ISC [2Fe-2S] regeneration
   [2Fe-1S] desulfurated iron-sulfur cluster + IscS with bound sulfur + IscU scaffold protein → 4 H+ + IscS sulfur acceptor protein + IscU with bound [2Fe-2S] cluster  (cytosol)
   Genes: (A8A55_0225-t41_1-p1 and A8A55_2569-t41_1-p1) or A8A55_0225-t41_1-p1 or A8A55_2569-t41_1-p1
   MetaNetX MNXR100766

12. ISC [2Fe-2S] Transfer
   4 H+ + IscU with bound [2Fe-2S] cluster → [2Fe-2S] iron-sulfur cluster + IscU scaffold protein  (cytosol)
   Genes: A8A55_0225-t41_1-p1
   MetaNetX MNXR100769

13. Thiazole phosphate synthesis
   ATP + Dehydroglycine + 1-deoxy-D-xylulose 5-phosphate + H+ + IscS with bound sulfur + NADPH → 4-Methyl-5-(2-phosphoethyl)-thiazole + AMP + CO2 + 2 H2O + IscS sulfur acceptor protein + NADP+ + Diphosphate  (cytosol)
   Genes: A8A55_0361-t41_1-p1 or A8A55_2569-t41_1-p1
   MetaNetX MNXR104861

14. NAD kinase, EC 2.7.1.23
   ATP + NAD+ → ADP + H+ + NADP+  (cytosol)
   Genes: A8A55_1084-t41_1-p1 or A8A55_1085-t41_1-p1
   Rhea 18629, 18632; KEGG R00104; MetaNetX MNXR101882

15. Thiazole phosphate synthesis
   ATP + L-Cysteine + 1-deoxy-D-xylulose 5-phosphate + L-Tyrosine → 4-Hydroxy-benzyl alcohol + 4-Methyl-5-(2-phosphoethyl)-thiazole + L-Alanine + AMP + CO2 + H2O + H+ + Diphosphate  (cytosol)
   Genes: A8A55_0397-t41_1-p1 or A8A55_2569-t41_1-p1
   MetaNetX MNXR104858

16. Flavin reductase, EC 1.5.1.41, 1.5.1.30
   H+ + NADPH + Riboflavin → NADP+ + Reduced riboflavin  (cytosol)
   Genes: A8A55_0755-t41_1-p1
   Rhea 19377, 19380; KEGG R05707; MetaNetX MNXR99601

17. FMN reductase, EC 1.5.1.39, 1.5.1.-, 1.5.1.38
   FMN + H+ + NADPH → Reduced FMN + NADP+  (cytosol)
   Genes: A8A55_0755-t41_1-p1
   Rhea 50758, 50757; KEGG R05706; MetaNetX MNXR99597

18. D-alanine transaminase
   D-Alanine + Pyridoxal 5'-phosphate → Pyridoxamine 5'-phosphate + Pyruvate  (cytosol)
   Genes: A8A55_0868-t41_1-p1
   Rhea 28564, 28562; KEGG R01147; MetaNetX MNXR95697

19. Dihydrofolate reductase, EC 1.5.1.3
   7,8-Dihydrofolate + H+ + NADPH → NADP+ + 5,6,7,8-Tetrahydrofolate  (cytosol)
   Genes: A8A55_0326-t41_1-p1 or A8A55_0867-t41_1-p1
   Rhea 15010, 15012; KEGG R00939; MetaNetX MNXR97401

20. FAD reductase, EC 1.5.1.45, 1.5.1.30
   FAD + H+ + NADPH → FADH2 + NADP+  (cytosol)
   Genes: A8A55_0755-t41_1-p1
   Rhea 30152, 30154; KEGG R09520; MetaNetX MNXR99216

21. Dihydroneopterin triphosphate pyrophosphatase, EC 3.6.1.67
   2-Amino-4-hydroxy-6-(erythro-1,2,3-trihydroxypropyl)dihydropteridine triphosphate + H2O → Dihydroneopterin monophosphate + H+ + Diphosphate  (cytosol)
   Genes: A8A55_1512-t41_1-p1
   Rhea 25302, 25304; KEGG R04638; MetaNetX MNXR97680

22. Dihydroneopterin monophosphate dephosphorylase, EC 3.6.1.-
   Dihydroneopterin monophosphate + H2O → Dihydroneopterin + Phosphate  (cytosol)
   Genes: A8A55_1512-t41_1-p1 or A8A55_3037-t41_1-p1
   KEGG R04621; MetaNetX MNXR97679

Genes: A8A55_1493-t41_1-p1, A8A55_0919-t41_1-p1, A8A55_0225-t41_1-p1, A8A55_2569-t41_1-p1, A8A55_0361-t41_1-p1, A8A55_1084-t41_1-p1, A8A55_1085-t41_1-p1, A8A55_0397-t41_1-p1, A8A55_1512-t41_1-p1, A8A55_3037-t41_1-p1, A8A55_0755-t41_1-p1, A8A55_0868-t41_1-p1, A8A55_0326-t41_1-p1, A8A55_0867-t41_1-p1

Subsystem: Cofactor and Prosthetic Group Biosynthesis